blankName (saracardoso/Metabolic_Models): Glycolysis / Gluconeogenesis
Organism: Homo sapiens
40 reactions and 81 genes.

1. MAR03905, EC 1.1.1.1, 1.1.1.71
   ethanol + NAD+ => acetaldehyde + H+ + NADH  (cytosol)
   Genes: ADHFE1 or ADH6 or PTGR3 or ADH1A or ADH7 or ADH1B or ADH5 or ADH4 or ADH1C
   Evidence: PMID 10868354, 12491384, 12818203, 14674758, 15289102, 15299346, 15327949, 15682493, 15713978
   Rhea 25291, 25290; KEGG R00754; MetaNetX MNXR95725 Closed in the default model.

2. MAR04283, EC 1.2.1.5
   acetaldehyde + H2O + NADP+ => acetate + 2 H+ + NADPH  (cytosol)
   Genes: ALDH3B1 or ALDH3A1 or ALDH3B2 or ALDH1A3
   Evidence: PMID 16411662, 2060039, 7779080, 8155713, 8605195, 9228057
   Rhea 25299, 25298; KEGG R00711; MetaNetX MNXR95750 Closed in the default model.

3. MAR04097, EC 6.2.1.1
   acetate + ATP + CoA => acetyl-CoA + AMP + PPi  (cytosol)
   Genes: ACSS2
   Evidence: PMID 10843999, 11150295, 2884217, 4737256, 5995
   Rhea 23177, 23176; KEGG R00235; MetaNetX MNXR95413

4. MAR04133, EC 6.2.1.1
   acetate + ATP + H+ => acetyl adenylate + PPi  (cytosol)
   Genes: ACSS2
   Evidence: PMID 10843999, 14086739, 238571, 2901103
   KEGG R00316; MetaNetX MNXR105307

5. MAR04108, EC 6.2.1.1
   acetyl adenylate + CoA => acetyl-CoA + AMP + H+  (cytosol)
   Genes: ACSS2
   Evidence: PMID 10843999, 14086739, 238571, 2901103
   KEGG R00236; MetaNetX MNXR105304

6. MAR03907, EC 1.1.1.2
   ethanol + NADP+ => acetaldehyde + H+ + NADPH  (cytosol)
   Genes: AKR1A1
   KEGG R00746; MetaNetX MNXR95726

7. MAR04137, EC 1.2.4.1, 2.3.1.12, 1.8.1.4, 1.2.1.51
   CoA + NAD+ + pyruvate => acetyl-CoA + CO2 + NADH  (mitochondria)
   Genes: DLD and PDHX and (PDHA1 or PDHA2) and DLAT and PDHB
   Evidence: PMID 11079566, 2643922, 8548923, 2249846
   Rhea 28043, 28042; KEGG R00209; MetaNetX MNXR102425

8. MAR04281, EC 1.1.1.27
   H+ + NADH + pyruvate <=> L-lactate + NAD+  (peroxisome)
   Genes: LDHB or LDHA or UEVLD or LDHC or LDHAL6A or LDHAL6B
   Evidence: PMID 12042361, 17045662, 7449128, 9927705
   KEGG R00703; MetaNetX MNXR101040

9. MAR08357, EC 1.2.1.3
   acetaldehyde + H2O + NAD+ => acetate + 2 H+ + NADH  (mitochondria)
   Genes: ALDH3A2 or ALDH2 or ALDH1B1 or ALDH9A1 or ALDH7A1
   Rhea 25295, 25294; KEGG R00710; MetaNetX MNXR106570, MNXR95749 Closed in the default model.

10. MAR04099, EC 6.2.1.1
   acetate + ATP + CoA => acetyl-CoA + AMP + PPi  (mitochondria)
   Genes: ACSS3 or ACSS1
   Evidence: PMID 10843999, 11150295, 2884217, 4737256, 5995
   Rhea 23177, 23176; KEGG R00235; MetaNetX MNXR95413 Closed in the default model.

11. MAR04360, EC 1.2.1.49
   H2O + methylglyoxal + NADP+ => 2 H+ + NADPH + pyruvate  (cytosol)
   Genes: PTGR3
   Evidence: PMID 20958, 4383524, 4391087, 6014, 7107625, 7107626, 7144586, 7763257, 7993370
   KEGG R00205; MetaNetX MNXR95787

12. MAR04388, EC 1.1.1.27
   H+ + NADH + pyruvate => L-lactate + NAD+  (cytosol)
   Genes: LDHB or LDHA or UEVLD or LDHC or LDHAL6A or LDHAL6B
   Evidence: PMID 12042361, 17045662, 7449128, 9927705
   KEGG R00703; MetaNetX MNXR101040 Closed in the default model.

13. MAR04363, EC 4.2.1.11
   2-phospho-D-glycerate <=> H2O + PEP  (cytosol)
   Genes: ENO1 or ENO3 or ENO2
   Evidence: PMID 3536714, 7357031
   KEGG R00658; MetaNetX MNXR97932

14. MAR04358, EC 2.7.1.40
   ADP + H+ + PEP => ATP + pyruvate  (cytosol)
   Genes: PKM or TMEM54 or PKLR or HCN3
   Evidence: PMID 1009117, 7154942
   Rhea 18159, 18157; KEGG R00200; MetaNetX MNXR103371 Closed in the default model.

15. MAR04365, EC 5.4.2.11
   2-phospho-D-glycerate <=> 3-phospho-D-glycerate  (cytosol)
   Genes: PGAM2 or PGAM1 or BPGM or PGAM4
   Evidence: PMID 2840859, 6322090, 9688259
   KEGG R01518; MetaNetX MNXR102547

16. MAR04368, EC 2.7.2.3
   1,3-bisphospho-D-glycerate + ADP <=> 3-phospho-D-glycerate + ATP  (cytosol)
   Genes: CRISP3 or PGK1 or MIA3 or PGK2
   Evidence: PMID 367367, 4203909
   KEGG R01512; MetaNetX MNXR102538

17. MAR04370, EC 3.6.1.7
   1,3-bisphospho-D-glycerate + H2O => 3-phospho-D-glycerate + H+ + Pi  (cytosol)
   Genes: ACYP1 or ACYP2
   KEGG R01515; MetaNetX MNXR95410

18. MAR04371, EC 5.4.2.1, 5.4.2.4
   1,3-bisphospho-D-glycerate => 2,3-bisphospho-D-glycerate + H+  (cytosol)
   Genes: PGAM2 or PGAM1 or BPGM or PGAM4
   KEGG R01662; MetaNetX MNXR107112

19. MAR04372, EC 3.1.3.13
   2,3-bisphospho-D-glycerate + H2O => 3-phospho-D-glycerate + Pi  (cytosol)
   Genes: BPGM
   KEGG R01516; MetaNetX MNXR107035

20. MAR04373, EC 1.2.1.12
   1,3-bisphospho-D-glycerate + H+ + NADH <=> GAP + NAD+ + Pi  (cytosol)
   Genes: GAPDHS or GAPDH
   Evidence: PMID 12027953, 14993695, 3370218, 7144574
   KEGG R01061; MetaNetX MNXR100040

21. MAR04375, EC 4.1.2.13
   DHAP + GAP => fructose-1,6-bisphosphate  (cytosol)
   Genes: ALDOC or ALDOB or ALDOA or LOC112694756
   Evidence: PMID 10641038, 10797566, 12417303, 12676688, 1392515, 2752067
   KEGG R01068; MetaNetX MNXR99459 Closed in the default model.

22. MAR04377, EC 3.1.3.11
   fructose-1,6-bisphosphate + H2O => fructose-6-phosphate + Pi  (cytosol)
   Genes: FBP2 or FBP1
   Evidence: PMID 15295071, 214743, 3032541
   KEGG R00762; MetaNetX MNXR106670, MNXR99465 Closed in the default model.

23. MAR04379, EC 2.7.1.11
   ATP + fructose-6-phosphate => ADP + fructose-1,6-bisphosphate + H+  (cytosol)
   Genes: PFKP or PFKL or PFKM
   Evidence: PMID 12049998, 5667967
   KEGG R00756; MetaNetX MNXR102507, MNXR106666

24. MAR04301, EC 2.7.1.11
   fructose-6-phosphate + UTP => fructose-1,6-bisphosphate + H+ + UDP  (cytosol)
   Genes: PFKP or PFKL or PFKM or CFAP410
   Evidence: PMID 11945275, 4276999
   KEGG R00769; MetaNetX MNXR105312, MNXR106676

25. MAR04381, EC 5.3.1.9
   fructose-6-phosphate <=> glucose-6-phosphate  (cytosol)
   Genes: GPI
   Evidence: PMID 2272676, 2843500
   KEGG R00771; MetaNetX MNXR102535, MNXR106678

26. MAR04396, EC 5.4.2.2, 5.4.2.5, 5.4.2.6, 5.2.2.2
   glucose-1-phosphate <=> glucose-6-phosphate  (cytosol)
   Genes: PGM1 or PGM5 or PGM2
   Evidence: PMID 600270
   KEGG R08639; MetaNetX MNXR102528, MNXR102548

27. MAR07748, EC 5.3.1.9
   beta-D-glucose-6-phosphate <=> glucose-6-phosphate  (cytosol)
   Genes: GPI
   KEGG R02739; MetaNetX MNXR99911

28. MAR07749, EC 5.3.1.9
   beta-D-glucose-6-phosphate <=> fructose-6-phosphate  (cytosol)
   Genes: GPI
   KEGG R03321; MetaNetX MNXR99910

29. MAR04391, EC 5.3.1.1
   DHAP <=> GAP  (cytosol)
   Genes: TPI1
   Evidence: PMID 1168838, 15262334, 15522269, 1959537, 2339591
   KEGG R01015; MetaNetX MNXR104918

30. MAR04521, EC 3.1.3.9
   glucose-6-phosphate + H2O => glucose + Pi  (endoplasmic reticulum)
   Genes: G6PC1 or G6PC3 or G6PC2
   Evidence: PMID 12101013, 12485600, 1662952, 6291517, 6321405, 6935637
   KEGG R00303; MetaNetX MNXR99912 Closed in the default model.

31. MAR06410, EC 1.2.4.1
   H+ + lipoamide + pyruvate => CO2 + S-acetyldihydrolipoamide  (mitochondria)
   Genes: (PDHA1 and PDHB) or (PDHA2 and PDHB)
   Evidence: PMID 18032470, 2323578, 2748588
   KEGG R01699; MetaNetX MNXR102427, MNXR107129

32. MAR06412, EC 2.3.1.12
   CoA + S-acetyldihydrolipoamide => acetyl-CoA + dihydrolipoamide  (mitochondria)
   Genes: (DLD and PDHA1 and DLAT and PDHB) or (DLD and DLAT and PDHA2 and PDHB)
   Evidence: PMID 12108679, 14741190
   KEGG R02569; MetaNetX MNXR102430, MNXR107584

33. MAR07745, EC 5.1.3.3
   beta-D-glucose <=> glucose  (cytosol)
   Genes: GALM
   KEGG R01602; MetaNetX MNXR107082

34. MAR04394, EC 2.7.1.1, 2.7.1.2, 2.7.1.147
   ATP + glucose => ADP + glucose-6-phosphate + H+  (cytosol)
   Genes: GCK or HKDC1 or HK1 or ADPGK or HK2 or HK3
   Evidence: PMID 16906315, 7061426, 7150652, 8717435
   KEGG R00299; MetaNetX MNXR100612 Closed in the default model.

35. MAR07746, EC 2.7.1.1, 2.7.1.2
   ATP + beta-D-glucose => ADP + beta-D-glucose-6-phosphate + H+  (cytosol)
   Genes: GCK or HKDC1 or HK1 or HK2 or HK3
   KEGG R01600; MetaNetX MNXR107081 Closed in the default model.

36. MAR07747, EC 2.7.1.147
   ADP + beta-D-glucose => AMP + beta-D-glucose-6-phosphate + H+  (cytosol)
   Genes: ADPGK
   KEGG R09086; MetaNetX MNXR112530

37. MAR08360, EC 1.11.1.6
   ethanol + H2O2 => acetaldehyde + 2 H2O  (peroxisome)
   Genes: CAT
   MetaNetX MNXR96461

38. MAR08757
   ethanol + H+ + NADPH + O2 => acetaldehyde + 2 H2O + NADP+  (cytosol)
   Genes: CYP2E1
   MetaNetX MNXR97980 Closed in the default model.

39. Glycerol-3-Phosphate Dehydrogenase (FAD), Mitochondrial, EC 1.1.99.5
   FAD [mitochondria] + sn-glycerol-3-phosphate [cytosol] => DHAP [cytosol] + FADH2 [mitochondria]
   Genes: GPD2
   Evidence: PMID 11385633, 8549872
   MetaNetX MNXR99878

40. MAR04355, EC 4.1.2.13
   DHAP + erythrose-4-phosphate => sedoheptulose-1,7-bisphosphate  (cytosol)
   Genes: ALDOC or ALDOB or ALDOA or LOC112694756
   Evidence: PMID 10214945, 2198022, 4052378, 4084320, 6952783
   KEGG R01829; MetaNetX MNXR105337, MNXR99461

Genes: ADHFE1, ADH6, PTGR3, ADH1A, ADH7, ADH1B, ADH5, ADH4, ADH1C, AKR1A1, ACSS2, ACSS3, ACSS1, DLD, PDHX, PDHA1, PDHA2, DLAT, PDHB, LDHB, LDHA, UEVLD, LDHC, LDHAL6A, LDHAL6B, ALDH3B1, ALDH3A1, ALDH3B2, ALDH1A3, ALDH3A2, ALDH2, ALDH1B1, ALDH9A1, ALDH7A1, PFKP, PFKL, PFKM, CFAP410, ALDOC, ALDOB, ALDOA, LOC112694756, PKM, TMEM54, PKLR, HCN3, ENO1, ENO3, ENO2, PGAM2, PGAM1, BPGM, PGAM4, CRISP3, PGK1, MIA3, PGK2, ACYP1, ACYP2, GAPDHS, GAPDH, FBP2, FBP1, GPI, TPI1, GCK, HKDC1, HK1, ADPGK, HK2, HK3, PGM1, PGM5, PGM2, G6PC1, G6PC3, G6PC2, GALM, CAT, CYP2E1, GPD2